Reactions with no subsystem in Pseudomonas putida KT2440
Subsystem of RA5 (SystemsBioinformatics/pub-data), a genome-scale metabolic model of Pseudomonas putida KT2440. It holds 133 reactions and 275 genes.

1. cellobiose glucohydrolase (R00026), EC 3.2.1.21
   H2O + Cellobiose <-> 2 beta-D-Glucose  (system)
   Genes: PP_1403

2. glutathione:NAD+ oxidoreductase (R00094), EC 1.8.1.7
   NAD+ + 2 Glutathione <-> NADH + H+ + Glutathione disulfide  (system)
   Genes: PP_3819

3. carbonate hydro-lyase (carbon-dioxide-forming); (R00132), EC 4.2.1.1
   Carbonic acid <-> H2O + CO2  (system)
   Genes: PP_0100

4. adenosine-3',5'-bisphosphate 3'-phosphohydrolase (R00188), EC 3.1.3.7, 3.1.3.97
   H2O + Adenosine 3',5'-bisphosphate <-> Orthophosphate + AMP  (system)
   Genes: PP_0261 or PP_4500

5. (S)-Malate:oxygen oxidoreductase (R00360), EC 1.1.5.4
   Oxygen + (S)-Malate <-> Hydrogen peroxide + Oxaloacetate  (system)
   Genes: PP_1251 or PP_2925 or PP_0751

6. S-adenosyl-L-methionine:tRNA guanine N1-methyltransferase; (R00597), EC 2.1.1.228
   S-Adenosyl-L-methionine + tRNA guanine <-> S-Adenosyl-L-homocysteine + tRNA containing N1-methylguanine  (system)
   Genes: PP_1464

7. S-adenosyl-L-methionine:tRNA 5-methylaminomethyl-2-thiouridine methyltransferase; (R00601), EC 2.1.1.61
   S-Adenosyl-L-methionine + tRNA containing 5-aminomethyl-2-thiouridine <-> S-Adenosyl-L-homocysteine + tRNA containing 5-methylaminomethyl-2-thiouridylate  (system)
   Genes: PP_1751

8. S-adenosyl-L-methione:demethylmenaquinol methyltransferase (R09736), EC 2.1.1.163
   S-Adenosyl-L-methionine + Demethylmenaquinol <-> S-Adenosyl-L-homocysteine + Menaquinol  (system)
   Genes: PP_5011 or PP_1987

9. [ribosomal protein S12]-L-aspartate:sulfur-donor,S-adenosyl-L-methionine C3-methylthiotransferase (R10652), EC 2.8.4.4
   2 S-Adenosyl-L-methionine + Sulfur donor + [Ribosomal protein S12]-L-aspartate <-> S-Adenosyl-L-homocysteine + L-Methionine + 5'-Deoxyadenosine + [Ribosomal protein S12]-3-methylthioaspartate  (system)
   Genes: PP_1197

10. S-adenosyl-L-methionine:3-O-phospho-alpha-D-Man-(1->2)-alpha-D-Man-(1->2)-alpha-D-Man-(1->3)-alpha-D-Man-(1->3)-[alpha-D-Man-(1->2)-alpha-D-Man-(1->2)-alpha-D-Man-(1->3)-alpha-D-Man-(1->3)]n-alpha-D-Man-(1->3)-alpha-D-Man-(1->3)-alpha-D-GlcNAc-alpha-diphospho-ditrans,octacis-undecaprenol 3-phospho-methyltransferase (R10658), EC 2.1.1.294
   S-Adenosyl-L-methionine + 3-O-Phospho-alpha-D-Man-(1->2)-alpha-D-Man-(1->2)-alpha-D-Man-(1->3)-alpha-D-Man-(1->3)-[alpha-D-Man-(1->2)-alpha-D-Man-(1->2)-alpha-D-Man-(1->3)-alpha-D-Man-(1->3)]n-alpha-D-Man-(1->3)-alpha-D-Man-(1->3)-alpha-D-GlcNAc-diphospho-ditrans,octacis-undecaprenol <-> S-Adenosyl-L-homocysteine + 3-O-Methylphospho-alpha-D-Man-(1->2)-alpha-D-Man-(1->2)-alpha-D-Man-(1->3)-alpha-D-Man-(1->3)-[alpha-D-Man-(1->2)-alpha-D-Man-(1->2)-alpha-D-Man-(1->3)-alpha-D-Man-(1->3)]n-alpha-D-Man-(1->3)-alpha-D-Man-(1->3)-alpha-D-GlcNAc-diphospho-ditrans,octacis-undecaprenol  (system)
   Genes: PP_1780

11. S-adenosyl-L-methionine:[protein]-L-glutamine (N5-glutamine)-methyltransferase (R10806), EC 2.1.1.297, 2.1.1.298
   S-Adenosyl-L-methionine + Protein glutamine <-> S-Adenosyl-L-homocysteine + Protein N5-methyl-L-glutamine  (system)
   Genes: PP_0734 or PP_1827

12. menaquinol:O2 oxidoreductase (H+-transporting) (R09492), EC 1.10.3.12
   Oxygen + 2 Menaquinol <-> 2 H2O + 2 Menaquinone  (system)
   Genes: PP_0813 or PP_0812 or PP_0814

13. D-glucose-6-phosphate:NADP+ 1-oxidoreductase (R00835), EC 1.1.1.49, 1.1.1.363
   NADP+ + D-Glucose 6-phosphate <-> NADPH + H+ + D-Glucono-1,5-lactone 6-phosphate  (system)
   Genes: PP_5351 or PP_1022 or PP_4042

14. L-valine:NADP+ oxidoreductase (deaminating) (R01212), EC 1.4.1.8
   H2O + NADP+ + L-Valine <-> NADPH + Ammonia + H+ + 3-Methyl-2-oxobutanoic acid  (system)
   Genes: PP_4617

15. acyl-[acyl-carrier protein]:NADP+ oxidoreductase (R01404), EC 1.3.1.10, 1.3.1.39, 1.3.1.104
   NADP+ + Acyl-[acyl-carrier protein] <-> NADPH + H+ + trans-2,3-Dehydroacyl-[acyl-carrier protein]  (system)
   Genes: PP_3926

16. 5,6-dihydrothymine:NAD+ oxidoreductase (R01414), EC 1.3.1.1
   NAD+ + 5,6-Dihydrothymine <-> NADH + H+ + Thymine  (system)
   Genes: PP_4038 or PP_4037

17. Dihydrolipoamide:NAD+ oxidoreductase (R01698), EC 1.8.1.4
   NAD+ + Dihydrolipoamide <-> NADH + H+ + Lipoamide  (system)
   Genes: PP_5366 or PP_4187 or PP_4404

18. (3R)-3-hydroxyacyl-CoA:NADP+ oxidoreductase (R01779), EC 1.1.1.36
   NADP+ + (3R)-3-Hydroxyacyl-CoA <-> NADPH + H+ + 3-Oxoacyl-CoA  (system)
   Genes: PP_1914 or PP_2783 or PP_1946 or PP_1953 or PP_3926 or PP_3073 or PP_2784

19. dTDPglucose 4-epimerase (R02984), EC 5.1.3.2
   dTDP-glucose <-> dTDP-galactose  (system)
   Genes: PP_1803 or PP_0918 or PP_1785 or PP_3129 or PP_0501

20. 3-mercaptopyruvate:cyanide sulfurtransferase (R03106), EC 2.8.1.2
   Mercaptopyruvate + Hydrogen cyanide <-> Pyruvate + Thiocyanate  (system)
   Genes: PP_5118 or PP_4907

21. pyruvate:[dihydrolipoyllysine-residue acetyltransferase]-lipoyllysine 2-oxidoreductase (decarboxylating, acceptor-acetylating) (R01699), EC 1.2.4.1
   Pyruvate + Enzyme N6-(lipoyl)lysine <-> CO2 + [Dihydrolipoyllysine-residue acetyltransferase] S-acetyldihydrolipoyllysine  (system)
   Genes: PP_0555 or PP_4402 or PP_0554 or PP_0339

22. 2-Acetolactate pyruvate-lyase (carboxylating) (R03050), EC 2.2.1.6
   Thiamin diphosphate + 2-Acetolactate <-> Pyruvate + 2-(alpha-Hydroxyethyl)thiamine diphosphate  (system)
   Genes: PP_4680 or PP_1157 or PP_3365 or PP_4679

23. (S)-2-Acetolactate pyruvate-lyase (carboxylating) (R04672), EC 2.2.1.6
   Thiamin diphosphate + (S)-2-Acetolactate <-> Pyruvate + 2-(alpha-Hydroxyethyl)thiamine diphosphate  (system)
   Genes: PP_4680 or PP_1157 or PP_3365 or PP_4679

24. 2-iminopropanoate aminohydrolase (R11099), EC 3.5.99.10
   H2O + 2-Iminopropanoate <-> Ammonia + Pyruvate  (system)
   Genes: PP_5303 or PP_2247

25. (S)-2-Aceto-2-hydroxybutanoate pyruvate-lyase (carboxylating) (R04673), EC 2.2.1.6
   2-Oxobutanoate + 2-(alpha-Hydroxyethyl)thiamine diphosphate <-> Thiamin diphosphate + (S)-2-Aceto-2-hydroxybutanoate  (system)
   Genes: PP_4680 or PP_1157 or PP_3365 or PP_4679

26. Gallate:oxygen 3,4-oxidoreductase (decyclizing) (R03549), EC 1.13.11.3
   Oxygen + Gallate <-> H2O + 2-Pyrone-4,6-dicarboxylate  (system)
   Genes: PP_4655 or PP_4656

27. gallate:oxygen 4,5-oxidoreductase (decyclizing) (R03550), EC 1.13.11.8, 1.13.11.57
   Oxygen + Gallate <-> (1E,3E)-4-Hydroxybuta-1,3-diene-1,2,4-tricarboxylate  (system)
   Genes: PP_2518

28. O3-Acetyl-L-serine acetate-lyase (adding hydrogen sulfide) (R03601), EC 2.5.1.47
   O-Acetyl-L-serine + Hydrogen selenide <-> Acetate + L-Selenocysteine  (system)
   Genes: PP_4571 or PP_1654 or PP_1113

29. O3-acetyl-L-serine:thiosulfate 2-amino-2-carboxyethyltransferase (reducing, L-cysteine-forming); (R04859), EC 2.5.1.47, 2.5.1.49
   H+ + Thiosulfate + Thioredoxin + O-Acetyl-L-serine <-> Acetate + Sulfite + L-Cysteine + Thioredoxin disulfide  (system)
   Genes: PP_4571 or PP_1654 or PP_1113 or PP_0659 or PP_2528

30. O-Acetylhomoserine succinate-lyase (adding cysteine) (R04945), EC 2.5.1.48
   O-Acetyl-L-homoserine + L-Selenocysteine <-> Acetate + L-Selenocystathionine  (system)
   Genes: PP_0659

31. Selenocystathionine Lysteine-lyase (deaminating) (R04930), EC 4.4.1.1
   H2O + L-Selenocystathionine <-> Ammonia + 2-Oxobutanoate + L-Selenocysteine  (system)
   Genes: PP_0659 or PP_4594

32. 2-iminobutanoate aminohydrolase (R11098), EC 3.5.99.10
   H2O + 2-Iminobutanoate <-> Ammonia + 2-Oxobutanoate  (system)
   Genes: PP_5303 or PP_2247

33. L-Serine hydro-lyase (adding homocysteine) (R04942), EC 4.2.1.22
   L-Serine + Selenohomocysteine <-> H2O + L-Selenocystathionine  (system)
   Genes: PP_4571 or PP_1113

34. AMP,sulfite:acceptor oxidoreductase (adenosine-5'-phosphosulfate-forming) (R00860), EC 1.8.99.2
   AMP + Acceptor + Sulfite <-> Reduced acceptor + Adenylyl sulfate  (system)
   Genes: PP_0205

35. glycine:acceptor oxidoreductase (cyanide-forming) (R00374), EC 1.4.99.5
   2 Acceptor + Glycine <-> CO2 + 2 Reduced acceptor + H+ + Cyanide ion  (system)
   Genes: PP_4456

36. NADH:ubiquinone oxidoreductase (R02166), EC 1.6.5.3
   Acceptor + Ubiquinol <-> Reduced acceptor + Ubiquinone  (system)
   Genes: PP_1803 or PP_0918 or PP_2986 or PP_4119 or PP_4121 or PP_4122 or PP_2183 or PP_4123 or PP_2184 or PP_4124 or PP_2185 or PP_4125 or PP_4126 or PP_4127 or PP_4128 or PP_4129 or PP_2230 or PP_4130 or PP_4131 or PP_2228

37. protoheme,hydrogen-donor:oxygen oxidoreductase (beta-methene-oxidizing, hydroxylating) (R10510), EC 1.14.99.48
   4 Oxygen + 5 Reduced acceptor + Heme <-> 4 H2O + 5 Acceptor + Formaldehyde + Fe2+ + 15-Oxo-beta-bilirubin  (system)
   Genes: PP_2592 or PP_2416 or PP_4687

38. O-Succinyl-L-homoserine succinate-lyase (adding cysteine) (R02508), EC 2.5.1.48
   Succinate + Cystathionine <-> L-Cysteine + O-Succinyl-L-homoserine  (system)
   Genes: PP_0659

39. L-cysteine:sulfur-acceptor sulfurtransferase (R11528), EC 2.8.1.7
   L-Cysteine + [Protein]-L-cysteine <-> L-Alanine + [Protein]-S-sulfanyl-L-cysteine  (system)
   Genes: PP_1529 or PP_0842 or PP_2435 or PP_4350

40. N-Acetylmuramoyl-Ala amidohydrolase (R04112), EC 3.5.1.28
   H2O + N-Acetylmuramoyl-Ala <-> L-Alanine + N-Acetylmuramate  (system)
   Genes: PP_0130 or PP_4897

41. [enzyme]-S-sulfanylcysteine:sulfur-acceptor sulfurtransferase (R11529), EC 2.8.1.7
   [Protein]-L-cysteine + [Enzyme]-S-sulfanylcysteine <-> [Enzyme]-cysteine + [Protein]-S-sulfanyl-L-cysteine  (system)
   Genes: PP_0842 or PP_2435 or PP_4350

42. NADH:(quinone-acceptor) oxidoreductase (R03643), EC 1.6.5.2
   NADH + H+ + Vitamin K <-> NAD+ + Reduced Vitamin K  (system)
   Genes: PP_3720 or PP_2789 or PP_1644

43. tRNA-guanosine34:queuine tRNA-D-ribosyltransferase (R03789), EC 2.4.2.29
   Queuine + tRNA guanine <-> Guanine + tRNA queuine  (system)
   Genes: PP_0833

44. tRNA-guanosine34:7-aminomethyl-7-carbaguanine tRNA-D-ribosyltransferase (R10209), EC 2.4.2.29
   tRNA guanine + 7-Aminomethyl-7-carbaguanine <-> Guanine + tRNA 7-aminomethyl-7-carbaguanine  (system)
   Genes: PP_0833

45. L-leucyl-tRNA(Leu):protein leucyltransferase (R03813), EC 2.3.2.6
   Protein + L-Leucyl-tRNA <-> tRNA(Leu) + L-Leucyl-protein  (system)
   Genes: PP_4005

46. L-leucyl-tRNA(Leu):[protein] N-terminal L-lysine leucyltransferase (R11443), EC 2.3.2.6
   L-Leucyl-tRNA + L-Lysyl-protein <-> tRNA(Leu) + L-Leucyl-L-lysyl-protein  (system)
   Genes: PP_4005

47. L-leucyl-tRNA(Leu):[protein] N-terminal L-arginine leucyltransferase (R11444), EC 2.3.2.6
   L-Leucyl-tRNA + L-Arginyl-protein <-> tRNA(Leu) + L-Leucyl-L-arginyl-protein  (system)
   Genes: PP_4005

48. L-leucyl-tRNA(Leu):[protein] N-terminal L-glutamate leucyltransferase (R11547), EC 2.3.2.29
   L-Leucyl-tRNA + L-Glutamyl-protein <-> tRNA(Leu) + L-Leucyl-L-glutamyl-protein  (system)
   Genes: PP_4006

49. L-leucyl-tRNA(Leu):[protein] N-terminal L-aspartate leucyltransferase (R11548), EC 2.3.2.29
   L-Leucyl-tRNA + L-Aspartyl-protein <-> tRNA(Leu) + L-Leucyl-L-aspartyl-protein  (system)
   Genes: PP_4006

50. (5-Glutamyl)-peptide:amino-acid 5-glutamyltransferase (R03867), EC 2.3.2.2
   Amino acid + Leukotriene C4 <-> 5-L-Glutamyl amino acid + Leukotriene D4  (system)
   Genes: PP_3535 or PP_4659

51. Monocarboxylic acid amide amidohydrolase (R03909), EC 3.5.1.4
   H2O + Monocarboxylic acid amide <-> Ammonia + Carboxylate  (system)
   Genes: PP_2932

52. linalool,NADH:oxygen oxidoreductase (8-hydroxylating) (R04366), EC 1.14.13.151
   NADH + Oxygen + H+ + 3,7-Dimethylocta-1,6-dien-3-ol <-> H2O + NAD+ + (E)-3,7-Dimethylocta-1,6-diene-3,8-diol  (system)
   Genes: PP_1950

53. (R)-2,3-dihydroxy-3-methylbutanoate:NADP+ oxidoreductase (isomerizing) (R04439), EC 1.1.1.86, 1.1.1.383
   NADP+ + (R)-2,3-Dihydroxy-3-methylbutanoate <-> NADPH + H+ + (S)-2-Acetolactate  (system)
   Genes: PP_4678

54. rxn03129 (R04547), EC 1.3.99.-
   FAD + 3alpha,7alpha-Dihydroxy-5beta-cholestanoyl-CoA <-> FADH2 + 3alpha,7alpha-Dihydroxy-5beta-cholest-24-enoyl-CoA  (system)
   Genes: PP_3492 or PP_2216 or PP_3725

55. rxn03148 (R04592), EC 1.3.99.-
   FAD + 3alpha,7alpha,12alpha-Trihydroxy-5beta-cholestanoyl-CoA <-> FADH2 + 3alpha,7alpha,12alpha-Trihydroxy-5beta-cholest-24-enoyl-CoA  (system)
   Genes: PP_3492 or PP_2216 or PP_3725

56. ATP:L-selenomethione S-adenosyltransferase (R04771), EC 2.5.1.6
   H2O + ATP + L-Selenomethionine <-> Orthophosphate + Diphosphate + Se-Adenosylselenomethionine  (system)
   Genes: PP_4967

57. 4-Carboxy-4-hydroxy-2-oxoadipate hydro-lyase (R04781), EC 4.2.1.80
   4-Carboxy-4-hydroxy-2-oxoadipate <-> H2O + 4-Carboxy-2-oxo-3-hexenedioate  (system)
   Genes: PP_2652

58. rxn03282 (R04805), EC 1.1.1.1
   NAD+ + 3alpha,7alpha,26-Trihydroxy-5beta-cholestane <-> NADH + H+ + 3alpha,7alpha-Dihydroxy-5beta-cholestan-26-al  (system)
   Genes: PP_5210 or PP_2988 or PP_4760 or PP_2962 or PP_0072 or PP_1720 or PP_2953 or PP_3606

59. 3alpha,7alpha-Dihydroxy-5beta-cholestan-26-al:NAD+ oxidoreductase (R04506), EC 1.2.1.3
   H2O + NAD+ + 3alpha,7alpha-Dihydroxy-5beta-cholestan-26-al <-> NADH + H+ + 3alpha,7alpha-Dihydroxy-5beta-cholestanate  (system)
   Genes: PP_2487 or PP_3646 or PP_1948 or PP_0708 or PP_5372 or PP_2694 or PP_5120 or PP_5258

60. (5-L-glutamyl)-peptide:Se-Methylselenocysteine 5-glutamyltransferase (R04935), EC 2.3.2.2
   (5-L-Glutamyl)-peptide + Se-Methyl-L-selenocysteine <-> Peptide + gamma-Glutamyl-Se-methylselenocysteine  (system)
   Genes: PP_3535 or PP_4659

61. Se-Adenosylselenohomocysteine hydrolase (R04936), EC 3.3.1.1
   H2O + Se-Adenosyl-L-selenohomocysteine <-> Adenosine + Selenohomocysteine  (system)
   Genes: PP_4976

62. Cyanoglycoside glucohydrolase (R04949), EC 3.2.1.21
   H2O + Cyanoglycoside <-> D-Glucose + Cyanohydrin  (system)
   Genes: PP_1403

63. rxn03874 (R05595), EC 4.2.1.17
   H2O + Crotonoyl-CoA <-> 3-Hydroxybutanoyl-CoA  (system)
   Genes: PP_3284 or PP_4030 or PP_3491 or PP_1412 or PP_3732 or PP_1845

64. (S)-3-Hydroxybutanoyl-CoA:NADP+ oxidoreductase (R05576), EC 1.1.1.157
   NADP+ + 3-Hydroxybutanoyl-CoA <-> NADPH + H+ + Acetoacetyl-CoA  (system)
   Genes: PP_3282 or PP_3755

65. 4-(phosphonooxy)threonine:NAD oxidoreductase (R05837), EC 1.1.1.262
   NAD+ + O-Phospho-4-hydroxy-L-threonine <-> NADH + CO2 + H+ + 3-Amino-2-oxopropyl phosphate  (system)
   Genes: PP_0402

66. GTP:GTP guanylyltransferase (R08057), EC 2.7.7.65
   2 GTP <-> 2 Diphosphate + 3',5'-Cyclic diGMP  (system)
   Genes: PP_0563 or PP_4959 or PP_1494 or PP_3761 or PP_1411 or PP_2097 or PP_0129 or PP_3932 or PP_0798 or PP_3348 or PP_0216 or PP_2413 or PP_4405 or PP_2505 or PP_4670 or PP_3242 or PP_1155 or PP_3711 or PP_0369 or PP_3452 or PP_5320 or PP_4991 or PP_4824 or PP_1012 or PP_2557 or PP_2403 or PP_0901 or PP_3663 or PP_3454 or PP_0271 or PP_3730 or PP_1181 or PP_0246 or PP_4363 or PP_4503 or PP_1438 or PP_5383 or PP_1875 or PP_4157 or PP_4988 or PP_2713 or PP_3758 or PP_2165 or PP_3372

67. cyclic bis(3->5')diguanylate 3-guanylylhydrolase (R08991), EC 3.1.4.52
   H2O + 3',5'-Cyclic diGMP <-> 5'-Phosphoguanylyl(3'->5')guanosine  (system)
   Genes: PP_4959 or PP_1983 or PP_1144 or PP_1761 or PP_3319 or PP_3711 or PP_0386 or PP_1154 or PP_2258 or PP_3581 or PP_0337 or PP_3182 or PP_0672 or PP_0218 or PP_5263 or PP_0914 or PP_0131 or PP_3672 or PP_3435 or PP_0165

68. D-ribose pyranase (R08247), EC 5.4.99.62
   beta-D-Ribopyranose <-> beta-D-Ribofuranose  (system)
   Genes: PP_2459

69. tRNA containing 5-carboxymethylaminomethyl-2-thiouridine:oxygen oxidoreductase (R08702), EC 1.5.3.-
   H2O + Oxygen + tRNA containing 5-carboxymethylaminomethyl-2-thiouridine <-> Hydrogen peroxide + Glyoxylate + tRNA containing 5-aminomethyl-2-thiouridine  (system)
   Genes: PP_1751

70. 2-dehydro-L-idonate:NADP+ 5-oxidoreductase (R08878), EC 1.1.1.274, 1.1.1.346
   NADP+ + 2-Dehydro-L-idonate <-> NADPH + H+ + 2,5-Didehydro-D-gluconate  (system)
   Genes: PP_2368 or PP_3671 or PP_3120

71. flaviolin,NADPH:oxygen oxidoreductase (3,3'-biflaviolin-forming) (R08912), EC 1.14.21.7
   NADPH + Oxygen + H+ + 2 Flaviolin <-> 2 H2O + NADP+ + 3,3'-Biflaviolin  (system)
   Genes: PP_1955

72. flaviolin,NADPH:oxygen oxidoreductase (3,8'-biflaviolin-forming) (R08913), EC 1.14.21.7
   NADPH + Oxygen + H+ + 2 Flaviolin <-> 2 H2O + NADP+ + 3,8'-Biflaviolin  (system)
   Genes: PP_1955

73. acyl-ACP:sn-glycerol-3-phosphate 1-O-acyltransferase (R09380), EC 2.3.1.15
   sn-Glycerol 3-phosphate + Acyl-[acyl-carrier protein] <-> Acyl-carrier protein + 1-Acyl-sn-glycerol 3-phosphate  (system)
   Genes: PP_1520 or PP_1912 or PP_0391

74. acyl-ACP:1-acyl-sn-glycerol-3-phosphate 2-O-acyltransferase (R09381), EC 2.3.1.51
   Acyl-[acyl-carrier protein] + 1-Acyl-sn-glycerol 3-phosphate <-> Acyl-carrier protein + Phosphatidate  (system)
   Genes: PP_0058 or PP_1844 or PP_0923

75. (9Z)-hexadec-9-enoyl-[acyl-carrier protein]:KDO2-lipid IV(A) O-palmitoleoyltransferase (R10906), EC 2.3.1.242
   Di[3-deoxy-D-manno-octulosonyl]-lipid IV(A) + Hexadecenoyl-[acyl-carrier protein] <-> Acyl-carrier protein + (9Z)-Hexadec-9-enoyl-KDO2-lipid IV(A)  (system)
   Genes: PP_1735

76. eicosanoyl-CoA:methylmalonyl-CoA C-acyltransferase (mycocerosate-forming) (R11450), EC 2.3.1.111
   8 NADPH + 8 H+ + Acyl-carrier protein + Eicosanoyl-CoA + 4 Methylmalonyl-CoA <-> 4 H2O + 8 NADP+ + 5 CoA + 4 CO2 + C32-Mycocerosyl-[acp]  (system)
   Genes: PP_0072 or PP_1720 or PP_3606 or PP_2827

77. CTP,CTP,ATP:tRNA cytidylyl,cytidylyl,adenylyltransferase (R09382), EC 2.7.7.72
   ATP + 2 CTP + tRNA precursor <-> 3 Diphosphate + tRNA with a 3' CCA end  (system)
   Genes: PP_0394 or PP_4697

78. ATP:tRNA adenylyltransferase (R09386), EC 2.7.7.72
   ATP + tRNA with a 3' CC end <-> Diphosphate + tRNA with a 3' CCA end  (system)
   Genes: PP_0394 or PP_4697

79. CTP:tRNA cytidylyltransferase (R09383), EC 2.7.7.72
   CTP + tRNA precursor <-> Diphosphate + tRNA with a 3' cytidine  (system)
   Genes: PP_0394 or PP_4697

80. CTP:tRNA cytidylyltransferase (R09384), EC 2.7.7.72
   CTP + tRNA with a 3' cytidine <-> Diphosphate + tRNA with a 3' CC end  (system)
   Genes: PP_0394 or PP_4697

81. D-amino acid:quinone oxidoreductase (deaminating) (R09493), EC 1.4.5.1
   H2O + D-Amino acid + Quinone <-> Ammonia + 2-Oxo acid + Hydroquinone (C15603)  (system)
   Genes: PP_5270 or PP_4434 or PP_3596 or PP_4311

82. D-alanine:(R)-lactate ligase (ADP-forming) (R09588), EC 6.1.2.1
   ATP + D-Alanine + (R)-Lactate <-> ADP + Orthophosphate + D-Alanyl-(R)-lactate  (system)
   Genes: PP_4346

83. L-lysine:[tRNA(Ile2)]-cytidine34 ligase (AMP-forming) (R09597), EC 6.3.4.19
   ATP + L-Lysine + [tRNA(Ile2)]-cytidine34 <-> H2O + Diphosphate + AMP + [tRNA(Ile2)]-lysidine34  (system)
   Genes: PP_1608

84. CMP-3-deoxy-D-manno-oct-2-ulosonate:(KDO)2-lipid IVA 3-deoxy-D-manno-oct-2-ulosonate transferase [(2->8) glycosidic bond-forming] (R09763), EC 2.4.99.14
   CMP-3-deoxy-D-manno-octulosonate + Di[3-deoxy-D-manno-octulosonyl]-lipid IV(A) <-> CMP + alpha-Kdo-(2->8)-alpha-Kdo-(2->4)-alpha-Kdo-(2->6)-lipid IVA  (system)
   Genes: PP_4928

85. D-glycero-D-manno-heptose 7-phosphate aldose-ketose-isomerase (R09768), EC 5.3.1.28
   Sedoheptulose 7-phosphate <-> D-glycero-D-manno-Heptose 7-phosphate  (system)
   Genes: PP_1323

86. 4-amino-4-deoxy-alpha-L-arabinopyranosyl ditrans,octacis-undecaprenyl phosphate:lipid IVA 4-amino-4-deoxy-beta-L-arabinopyranosyltransferase (R09773), EC 2.4.2.43
   2,3,2'3'-Tetrakis(3-hydroxytetradecanoyl)-D-glucosaminyl-1,6-beta-D-glucosamine 1,4'-bisphosphate + Undecaprenyl phosphate alpha-L-Ara4N <-> di-trans,poly-cis-Undecaprenyl phosphate + Lipid IIA  (system)
   Genes: PP_0033

87. UDP-N-acetyl-D-glucosamine:undecaprenyl-phosphate N-acetyl-D-glucosamine phosphotransferase (R08856), EC 2.7.8.33
   UDP-N-acetyl-alpha-D-glucosamine + di-trans,poly-cis-Undecaprenyl phosphate <-> UMP + N-Acetyl-D-glucosaminyldiphosphoundecaprenol  (system)
   Genes: PP_1804

88. UDP-glucose:ditrans,octacis-undecaprenyl-phosphate glucose phosphotransferase (R09641), EC 2.7.8.31
   UDP-glucose + di-trans,poly-cis-Undecaprenyl phosphate <-> UMP + alpha-D-Glucopyranosyl-diphospho-ditrans,octacis-undecaprenol  (system)
   Genes: PP_3142

89. 4-amino-4-deoxy-alpha-L-arabinopyranosyl ditrans,octacis-undecaprenyl phosphate:KDO2-lipid IVA 4-amino-4-deoxy-beta-L-arabinopyranosyltransferase (R09774), EC 2.4.2.43
   Di[3-deoxy-D-manno-octulosonyl]-lipid IV(A) + Undecaprenyl phosphate alpha-L-Ara4N <-> di-trans,poly-cis-Undecaprenyl phosphate + alpha-Kdo-(2->4)-alpha-Kdo-(2->6)-[4-P-L-Ara4N]-lipid IVA  (system)
   Genes: PP_0033

90. 4-amino-4-deoxy-alpha-L-arabinopyranosyl ditrans,octacis-undecaprenyl phosphate:KDO2-lipid A 4-amino-4-deoxy-alpha-L-arabinopyranosyltransferase (R09781), EC 2.4.2.43
   Di[3-deoxy-D-manno-octulosonyl]-lipid A + Undecaprenyl phosphate alpha-L-Ara4N <-> di-trans,poly-cis-Undecaprenyl phosphate + alpha-Kdo-(2->4)-alpha-Kdo-(2->6)-[4-P-L-Ara4N]-lipid A  (system)
   Genes: PP_0033

91. ditrans,octacis-undecaprenyl-diphosphate:KDO2-lipid-A phosphotransferase (R11186), EC 2.7.4.29
   di-trans,poly-cis-Undecaprenyl diphosphate + Di[3-deoxy-D-manno-octulosonyl]-lipid A <-> di-trans,poly-cis-Undecaprenyl phosphate + KDO2-lipid A 1-diphosphate  (system)
   Genes: PP_0251

92. cholest-4-en-3-one,NADH:oxygen oxidoreductase (26-hydroxylating) (R09859), EC 1.14.13.141
   NADH + Oxygen + H+ + Cholest-4-en-3-one <-> H2O + NAD+ + (25S)-26-Hydroxycholest-4-en-3-one  (system)
   Genes: PP_1950

93. linalool,NADH:oxygen oxidoreductase (8-hydroxylating) (R09925), EC 1.14.13.151
   2 NADH + 2 Oxygen + 2 H+ + 3,7-Dimethylocta-1,6-dien-3-ol <-> 3 H2O + 2 NAD+ + (6E)-8-Oxolinalool  (system)
   Genes: PP_1950

94. glutaryl-CoA:electron-transfer flavoprotein 2,3-oxidoreductase (R10074), EC 1.3.8.6
   Glutaryl-CoA + Electron-transferring flavoprotein <-> Glutaconyl-1-CoA + Reduced electron-transferring flavoprotein  (system)
   Genes: PP_0158

95. tRNA(adenine34) aminohydrolase (R10223), EC 3.5.4.33
   H2O + tRNA adenine <-> Ammonia + tRNA hypoxanthine  (system)
   Genes: PP_1035

96. ATP:L-threonyl,bicarbonate adenylyltransferase (R10463), EC 2.7.7.87
   ATP + H+ + L-Threonine + HCO3- <-> H2O + Diphosphate + L-Threonylcarbamoyladenylate  (system)
   Genes: PP_0070 or PP_4499

97. L-threonylcarbamoyladenylate:adenine in tRNA N6-L-threonylcarbamoyltransferase (R10648), EC 2.3.1.234
   tRNA adenine + L-Threonylcarbamoyladenylate <-> AMP + N6-L-Threonylcarbamoyladenine in tRNA  (system)
   Genes: PP_0390

98. succinyl-CoA:(R)-citramalate CoA-transferase (R10640), EC 2.8.3.20
   Succinyl-CoA + (R)-2-Methylmalate <-> Succinate + (3R)-Citramalyl-CoA  (system)
   Genes: PP_1475 or PP_0159 or PP_3393 or PP_3001

99. succinyl-CoA:(R)-malate CoA-transferase (R10641), EC 2.8.3.20
   Succinyl-CoA + (R)-Malate <-> Succinate + (R)-Malyl-CoA  (system)
   Genes: PP_1475 or PP_0159 or PP_3393 or PP_3001

100. 4-Trimethylammoniobutanoyl-CoA:L-carnitine CoA-transferase (R10644), EC 2.8.3.21
   L-Carnitine + 4-Trimethylammoniobutanoyl-CoA <-> 4-Trimethylammoniobutanoate + L-Carnitinyl-CoA  (system)
   Genes: PP_3393

101. (E)-4-(trimethylammonio)but-2-enoyl-CoA:L-carnitine CoA-transferase (R10643), EC 2.8.3.21
   L-Carnitine + (E)-4-(Trimethylammonio)but-2-enoyl-CoA <-> (E)-4-(Trimethylammonio)but-2-enoate + L-Carnitinyl-CoA  (system)
   Genes: PP_3393

102. L-carnitinyl-CoA hydro-lyase [(E)-4-(trimethylammonio)but-2-enoyl-CoA-forming] (R10675), EC 4.2.1.149
   L-Carnitinyl-CoA <-> H2O + (E)-4-(Trimethylammonio)but-2-enoyl-CoA  (system)
   Genes: PP_4030

103. ATP:alpha-D-Man-(1->2)-alpha-D-Man-(1->2)-alpha-D-Man-(1->3)-alpha-D-Man-(1->3)-[alpha-D-Man-(1->2)-alpha-D-Man-(1->2)-alpha-D-Man-(1->3)-alpha-D-Man-(1->3)]n-alpha-D-Man-(1->3)-alpha-D-Man-(1->3)-alpha-D-GlcNAc-diphospho-ditrans,octacis-undecaprenol 3-phosphotransferase (R10657), EC 2.7.1.181
   ATP + alpha-D-Man-(1->2)-alpha-D-Man-(1->2)-alpha-D-Man-(1->3)-alpha-D-Man-(1->3)-[alpha-D-Man-(1->2)-alpha-D-Man-(1->2)-alpha-D-Man-(1->3)-alpha-D-Man-(1->3)]n-alpha-D-Man-(1->3)-alpha-D-Man-(1->3)-alpha-D-GlcNAc-diphospho-ditrans,octacis-undecaprenol <-> ADP + 3-O-Phospho-alpha-D-Man-(1->2)-alpha-D-Man-(1->2)-alpha-D-Man-(1->3)-alpha-D-Man-(1->3)-[alpha-D-Man-(1->2)-alpha-D-Man-(1->2)-alpha-D-Man-(1->3)-alpha-D-Man-(1->3)]n-alpha-D-Man-(1->3)-alpha-D-Man-(1->3)-alpha-D-GlcNAc-diphospho-ditrans,octacis-undecaprenol  (system)
   Genes: PP_1780

104. 6-deoxy-6-sulfo-D-glucopyranose aldose-ketose-isomerase (R10765), EC 5.3.1.31
   Sulfoquinovose <-> 6-Deoxy-6-sulfo-D-fructose  (system)
   Genes: PP_1014

105. 5'-triphospho-[mRNA] diphosphatase (R10816), EC 3.6.1.-
   H2O + 5'-Triphospho-[mRNA] <-> Diphosphate + 5'-Phospho-[mRNA]  (system)
   Genes: PP_5146

106. L-allo-threonine:NADP+ 3-oxidoreductase (decarboxylating) (R10852), EC 1.1.1.381
   NADP+ + L-Allothreonine <-> NADPH + CO2 + H+ + Aminoacetone  (system)
   Genes: PP_0488 or PP_4862 or PP_1274 or PP_0429 or PP_2989

107. ATP:HCO3- phosphotransferase (R10948), EC 6.3.5.5
   ATP + HCO3- <-> ADP + Carboxyphosphate  (system)
   Genes: PP_4723 or PP_4724

108. R10949, EC 6.3.5.5
   Ammonia + Carboxyphosphate <-> Orthophosphate + Carbamate  (system)
   Genes: PP_4723 or PP_4724

109. L-allo-isoleucine:[peptidyl-carrier protein] ligase (AMP-forming) (R11084), EC 6.2.1.46
   ATP + L-allo-Isoleucine + Peptidyl-carrier protein <-> Diphosphate + AMP + L-allo-Isoleucyl-[peptidyl-carrier protein]  (system)
   Genes: PP_4243 or PP_4219

110. NADH phosphohydrolase (R11104), EC 3.6.1.22
   H2O + NADH <-> AMP + NMNH  (system)
   Genes: PP_4029

111. adenosylcobinamide-GDP:alpha-ribazole adenosylcobinamide-phosphotransferase (R11174), EC 2.7.8.26
   N1-(5-Phospho-alpha-D-ribosyl)-5,6-dimethylbenzimidazole + Adenosine-GDP-cobinamide <-> GMP + Adenosylcobalamin 5'-phosphate  (system)
   Genes: PP_1681

112. adenosylcobalamin-5'-phosphate phosphohydrolase (R11173), EC 3.1.3.73
   H2O + Adenosylcobalamin 5'-phosphate <-> Orthophosphate + Cobamide coenzyme  (system)
   Genes: PP_1680

113. nicotine oxidoreductase (R11177), EC 1.5.3.-
   H2O + Oxygen + (R,S)-Nicotine <-> Hydrogen peroxide + Pseudooxynicotine  (system)
   Genes: PP_4446 or PP_1846 or PP_3172 or PP_3820 or PP_1250 or PP_1252 or PP_1624 or PP_0635 or PP_3868

114. nucleoside-3',5'-bisphosphate 3'-phosphohydrolase (R11188), EC 3.1.3.97
   H2O + Nucleoside 3',5'-bisphosphate <-> Orthophosphate + Nucleoside 5'-phosphate  (system)
   Genes: PP_4500

115. phosphatidylethanolamine:KDO2-lipid-A 7''-O-ethanolaminephosphotransferase (R11204), EC 2.7.8.42
   Phosphatidylethanolamine + Di[3-deoxy-D-manno-octulosonyl]-lipid A <-> 1,2-Diacyl-sn-glycerol + PEtN-KDO2-lipid A  (system)
   Genes: PP_2579

116. phosphatidylethanolamine:KDO2-lipid-IV(A) 7''-O-ethanolaminephosphotransferase (R11205), EC 2.7.8.42
   Phosphatidylethanolamine + Di[3-deoxy-D-manno-octulosonyl]-lipid IV(A) <-> 1,2-Diacyl-sn-glycerol + PEtN-KDO2-lipid IV(A)  (system)
   Genes: PP_2579

117. dimethylallyl-phosphate:FMNH2 prenyltransferase (R11225), EC 2.5.1.129
   Reduced FMN + Dimethylallyl phosphate <-> Orthophosphate + Prenylated FMNH2  (system)
   Genes: PP_0548

118. CTP:8-amino-3,8-dideoxy-D-manno-octulosonate cytidylyltransferase (R11396), EC 2.7.7.90
   CTP + 8-Amino-3,8-dideoxy-D-manno-octulosonate <-> Diphosphate + CMP-8-amino-3,8-dideoxy-beta-D-manno-octulosonate  (system)
   Genes: PP_1902

119. phosphatidylethanolamine:Kdo2-lipid-A ethanolaminephosphotransferase (R11555), EC 2.7.8.43
   Phosphatidylethanolamine + Di[3-deoxy-D-manno-octulosonyl]-lipid A <-> Diacylglycerol + Kdo2-lipid A 1-(2-aminoethyl diphosphate)  (system)
   Genes: PP_4592 or PP_0024

120. phosphatidylethanolamine:Kdo2-lipid-A ethanolaminephosphotransferase (R11556), EC 2.7.8.43
   Phosphatidylethanolamine + Di[3-deoxy-D-manno-octulosonyl]-lipid A <-> Diacylglycerol + Kdo2-lipid A 4'-(2-aminoethyl diphosphate)  (system)
   Genes: PP_4592 or PP_0024

121. phosphatidylethanolamine:Kdo2-lipid-A-1-(2-aminoethyl diphosphate) ethanolaminephosphotransferase (R11557), EC 2.7.8.43
   Phosphatidylethanolamine + Kdo2-lipid A 1-(2-aminoethyl diphosphate) <-> Diacylglycerol + Kdo2-lipid A 1,4'-bis(2-aminoethyl diphosphate)  (system)
   Genes: PP_4592 or PP_0024

122. ATP:4-hydroxybenzoate adenylyltransferase (R11608), EC 2.7.7.98
   ATP + 4-Hydroxybenzoate <-> Diphosphate + 4-Hydroxybenzoyl adenylate  (system)
   Genes: PP_4243

123. hydrogen:ferredoxin oxidoreductase; (R00019), EC 1.12.7.2, 1.12.99.-
   2 H+ + 2 Reduced ferredoxin <-> 2 Oxidized ferredoxin + Hydrogen  (system)
   Genes: PP_4120

124. L-glutamate:ferredoxin oxidoreductase (deaminating) (R10086), EC 1.4.7.1
   H2O + L-Glutamate + 2 Oxidized ferredoxin <-> Ammonia + 2-Oxoglutarate + 2 H+ + 2 Reduced ferredoxin  (system)
   Genes: PP_5076

125. (2S,3S)-3-methylphenylalanine:2-oxoglutarate aminotransferase (R10845), EC 2.6.1.57, 2.6.1.107
   2-Oxoglutarate + (2S,3S)-3-Methylphenylalanine <-> L-Glutamate + (3S)-2-Oxo-3-phenylbutanoate  (system)
   Genes: PP_1972 or PP_3590

126. Ferrocytochrome-c:oxygen oxidoreductase (R00081), EC 1.7.2.1, 1.9.3.1
   Oxygen + 4 H+ + 4 Ferrocytochrome c <-> 2 H2O + 4 Ferricytochrome c  (system)
   Genes: PP_0106 or PP_0104 or PP_0813 or PP_0103 or PP_0814

127. nitrite:(acceptor) oxidoreductase (R01106), EC 1.7.99.4
   H2O + Nitrite + 2 Ferricytochrome c <-> 2 H+ + 2 Ferrocytochrome c + Nitrate  (system)
   Genes: PP_2185 or PP_1703 or PP_0489

128. AMP,sulfite:(acceptor) oxidoreductase (R04927), EC 1.8.99.2
   AMP + 2 Ferricytochrome c + Selenite <-> 2 Ferrocytochrome c + Adenylylselenate  (system)
   Genes: PP_0205

129. 2-propyn-1-ol:cytochrome-c oxidoreductase (R05062), EC 1.1.2.8
   2 Ferricytochrome c + 2-Propyn-1-ol <-> 2 H+ + 2 Ferrocytochrome c + 2-Propynal  (system)
   Genes: PP_2679 or PP_2674

130. 2-Propyn-1-al:NAD+ oxidoreductase (R02940), EC 1.2.1.3
   H2O + NAD+ + 2-Propynal <-> NADH + H+ + Propynoate  (system)
   Genes: PP_2487 or PP_3646 or PP_1948 or PP_0708 or PP_5372 or PP_2694 or PP_5120 or PP_5258

131. ATP:adenylylsulfate 3'-phosphotransferase (R04928), EC 2.7.1.25
   ATP + Adenylylselenate <-> ADP + 3'-Phosphoadenylylselenate  (system)
   Genes: PP_1304

132. biotin-carboxyl-carrier-protein:carbon-dioxide ligase (ADP-forming) (R04385), EC 6.3.4.14
   ATP + HCO3- + Holo-[carboxylase] <-> ADP + Orthophosphate + Carboxybiotin-carboxyl-carrier protein  (system)
   Genes: PP_4067 or PP_5347 or PP_0558

133. carboxybiotin-carboxyl-carrier-protein:acetyl-CoA carboxytransferase (R04386), EC 6.4.1.2
   Acetyl-CoA + Carboxybiotin-carboxyl-carrier protein <-> Malonyl-CoA + Holo-[carboxylase]  (system)
   Genes: PP_1607 or PP_1996